One subsystem of Path2Models BMID000000141770, a genome-scale metabolic model of Thermobispora bispora (strain ATCC 19993 / DSM 43833 / CBS 139.67 / JCM 10125 / NBRC 14880 / R51): 91 reactions and 127 genes.
The model assigns no subsystems; reactions are grouped by the KEGG pathway of their KEGG reaction, so a group may be only a fragment of its pathway. Arrows are two-way because the pipeline did not curate directions.

1. ATP:pyruvate 2-O-phosphotransferase, EC 2.7.1.40
   pyruvate + ATP ⇌ H(+) + ADP + phosphoenolpyruvate  (intracellular)
   Genes: Tbis_1461 or Tbis_2469 or Tbis_2573 or MetaCyc_GHSI_1484_MONOMER

2. GTP:pyruvate 2-O-phosphotransferase, EC 2.7.1.40
   H(+) + pyruvate + GTP ⇌ H(+) + GDP(2-) + phosphoenolpyruvate  (intracellular)
   Genes: Tbis_1461 or Tbis_2469

3. 2'-Deoxyguanosine 5'-diphosphate:oxidized-thioredoxin 2'-oxidoreductase, EC 1.17.4.1
   thioredoxin + GDP(2-) ⇌ thioredoxin disulfide + H2O + dGDP  (intracellular)
   Genes: Tbis_2425

4. ATP:dGMP phosphotransferase, EC 2.7.4.12, 2.7.4.8
   dGDP + ADP ⇌ ATP + dGMP(2-)  (intracellular)
   Genes: Tbis_0088 or Tbis_1360

5. 2'-Deoxyguanosine 5'-monophosphate phosphohydrolase, EC 3.1.3.2, 3.1.3.31, 3.1.3.5, 3.1.3.6, 3.6.1.11
   H2O + dGMP(2-) ⇌ 2'-deoxyguanosine + phosphate  (intracellular)
   Genes: Tbis_0452

6. Deoxyguanosine:orthophosphate ribosyltransferase, EC 2.4.2.1, 2.4.2.4
   guanine + 2-deoxy-alpha-D-ribose 1-phosphate(2-) ⇌ 2'-deoxyguanosine + phosphate  (intracellular)
   Genes: Tbis_0687

7. dGTP triphosphohydrolase, EC 3.1.5.1
   H2O + dGTP(3-) ⇌ H(+) + triphosphate(4-) + 2'-deoxyguanosine  (intracellular)
   Genes: Tbis_1185 or MetaCyc_GHSI_1206_MONOMER

8. ATP:deoxyguanosine 5'-phosphotransferase, EC 2.7.1.113, 2.7.1.74
   H(+) + dGMP(2-) + ADP ⇌ ATP + 2'-deoxyguanosine  (intracellular)
   Genes: Tbis_0452

9. 2'-Deoxyguanosine 5'-triphosphate diphosphohydrolase, EC 3.5.4.25, 3.6.1.-, 3.6.1.19, 3.6.1.23, 3.6.1.55, 3.6.1.56
   H2O + dGTP(3-) ⇌ H(+) + diphosphate(3-) + dGMP(2-)  (intracellular)
   Genes: Tbis_0943 or Tbis_3133

10. 5-phosphoribosylamine:diphosphate phospho-alpha-D-ribosyltransferase (glutamate-amidating), EC 2.4.2.14
   H2O + L-glutamine zwitterion + 5-phosphoribosyl diphosphate ⇌ diphosphate(3-) + 5-phosphonato-D-ribosylaminium(1-) + L-glutamate  (intracellular)
   Genes: Tbis_3343 or MetaCyc_GHSI_3400_MONOMER

11. Xanthosine-5'-phosphate:L-glutamine amido-ligase (AMP-forming), EC 6.3.4.1, 6.3.5.2
   H2O + 5'-xanthylate(2-) + ATP + L-glutamine zwitterion ⇌ 2 H(+) + diphosphate(3-) + GMP(3-) + AMP + L-glutamate  (intracellular)
   Genes: Tbis_0629 or MetaCyc_GHSI_644_MONOMER or MetaCyc_GHSI_1283_MONOMER

12. 5'-Phosphoribosylformylglycinamide:L-glutamine amido-ligase (ADP-forming), EC 6.3.5.3
   H2O + ATP + L-glutamine zwitterion + N(2)-formyl-N(1)-(5-phospho-D-ribosyl)glycinamide(2-) ⇌ H(+) + 2-(Formamido)-N1-(5-prime-phosphoribosyl)acetamidine + ADP + L-glutamate + phosphate  (intracellular)
   Genes: Tbis_3336 or Tbis_3338 or Tbis_3339 or MetaCyc_GHSI_3393_MONOMER or MetaCyc_GHSI_3395_MONOMER or MetaCyc_GHSI_3396_MONOMER

13. 2-(Formamido)-N1-(5-phosphoribosyl)acetamidine cyclo-ligase (ADP-forming), EC 6.3.3.1
   H(+) + ATP + 2-(Formamido)-N1-(5-prime-phosphoribosyl)acetamidine ⇌ H(+) + 5-amino-1-(5-phosphonato-D-ribosyl)imidazol-3-ium + ADP + phosphate  (intracellular)
   Genes: Tbis_3344 or MetaCyc_GHSI_3401_MONOMER

14. 5-amino-1-(5-phospho-D-ribosyl)imidazole:carbon-dioxide ligase (ADP-forming), EC 6.3.4.18
   2 H(+) + 5-carboxylatoamino-1-(5-O-phosphonato-D-ribosyl)imidazole(3-) + ADP + phosphate ⇌ ATP + 5-amino-1-(5-phosphonato-D-ribosyl)imidazol-3-ium + bicarbonate  (intracellular)
   Genes: Tbis_0711 or MetaCyc_GHSI_726_MONOMER

15. 1-(5-phospho-D-ribosyl)-5-amino-4-imidazolecarboxylate carboxy-lyase, EC 4.1.1.21
   2 H(+) + 5-amino-1-(5-phosphonato-D-ribosyl)imidazole-4-carboxylate ⇌ CO(2) + 5-amino-1-(5-phosphonato-D-ribosyl)imidazol-3-ium  (intracellular)
   Genes: MetaCyc_GHSI_726_MONOMER or MetaCyc_GHSI_727_MONOMER

16. Urea amidohydrolase, EC 3.5.1.5
   2 H(+) + urea + H2O ⇌ CO(2) + 2 NH4(+)  (intracellular)
   Genes: Tbis_1552 or Tbis_1553 or Tbis_2610 or Tbis_2611 or MetaCyc_GHSI_2652_MONOMER or MetaCyc_GHSI_1577_MONOMER or MetaCyc_GHSI_1578_MONOMER or MetaCyc_GHSI_2651_MONOMER

17. ATP:carbamate phosphotransferase, EC 2.7.2.2
   2 H(+) + carbamoyl phosphate(2-) + ADP ⇌ CO(2) + NH4(+) + ATP  (intracellular)
   Genes: Tbis_2214 or MetaCyc_GHSI_2247_MONOMER

18. 2-oxo-4-hydroxy-4-carboxy-5-ureidoimidazoline decarboxylase, EC 4.1.1.-, 4.1.1.n1
   H(+) + 5-hydroxy-2-oxo-4-ureido-2,5-dihydro-1H-imidazole-5-carboxylate ⇌ CO(2) + Allantoin  (intracellular)
   Genes: Tbis_1332 or MetaCyc_GHSI_1355_MONOMER

19. Allantoin amidohydrolase, EC 3.5.2.5
   H2O + Allantoin ⇌ H(+) + allantoate  (intracellular)
   Genes: Tbis_2590 or MetaCyc_GHSI_2631_MONOMER

20. Allantoate amidinohydrolase, EC 3.5.3.4
   H2O + allantoate ⇌ urea + (-)-ureidoglycolate  (intracellular)
   Genes: Tbis_2589 or MetaCyc_GHSI_2630_MONOMER

21. Deoxyadenosine aminohydrolase, EC 3.5.4.17, 3.5.4.4
   H(+) + H2O + 2'-deoxyadenosine ⇌ NH4(+) + 2'-deoxyinosine  (intracellular)
   Genes: Tbis_0534 or Tbis_0684 or Tbis_1432 or MetaCyc_GHSI_548_MONOMER or MetaCyc_GHSI_699_MONOMER or MetaCyc_GHSI_1455_MONOMER

22. Deoxyinosine:orthophosphate ribosyltransferase, EC 2.4.2.1, 2.4.2.4
   hypoxanthine + 2-deoxy-alpha-D-ribose 1-phosphate(2-) ⇌ phosphate + 2'-deoxyinosine  (intracellular)
   Genes: Tbis_0687

23. Adenosine aminohydrolase, EC 3.5.4.4
   H(+) + H2O + adenosine ⇌ NH4(+) + inosine  (intracellular)
   Genes: Tbis_0534 or Tbis_0684 or Tbis_1432 or MetaCyc_GHSI_548_MONOMER or MetaCyc_GHSI_699_MONOMER or MetaCyc_GHSI_1455_MONOMER

24. Inosine 5'-monophosphate phosphohydrolase, EC 3.1.3.1, 3.1.3.31, 3.1.3.5
   inosine + phosphate ⇌ IMP(2-) + H2O  (intracellular)
   Genes: Tbis_0452

25. IMP:L-aspartate ligase (GDP-forming), EC 6.3.4.4
   H(+) + IMP(2-) + L-aspartate(1-) + GTP ⇌ 2 H(+) + GDP(2-) + N(6)-(1,2-dicarboxylatoethyl)-AMP(4-) + phosphate  (intracellular)
   Genes: Tbis_0176 or MetaCyc_GHSI_182_MONOMER

26. N6-(1,2-dicarboxyethyl)AMP AMP-lyase (fumarate-forming), EC 4.3.2.2
   AMP + fumarate(2-) ⇌ N(6)-(1,2-dicarboxylatoethyl)-AMP(4-)  (intracellular)
   Genes: Tbis_1783 or MetaCyc_GHSI_1808_MONOMER

27. ATP:GMP phosphotransferase, EC 2.7.4.8
   H(+) + GMP(3-) + ATP ⇌ GDP(2-) + ADP  (intracellular)
   Genes: Tbis_0088 or Tbis_1360 or MetaCyc_GHSI_1383_MONOMER

28. polyribonucleotide:phosphate guanylyltransferase, EC 2.7.7.8
   A 3'-phosphopolynucleotide + phosphate ⇌ GDP(2-) + A 3'-phosphopolynucleotide  (intracellular)
   Genes: Tbis_1068

29. polyribonucleotide:phosphate adenylyltransferase, EC 2.7.7.8
   A 3'-phosphopolynucleotide + phosphate ⇌ A 3'-phosphopolynucleotide + ADP  (intracellular)
   Genes: Tbis_1068

30. ATP:polynucleotide adenylyltransferase, EC 2.7.7.19, 2.7.7.48, 2.7.7.6
   ATP + A 3'-phosphopolynucleotide ⇌ diphosphate(3-) + A 3'-phosphopolynucleotide  (intracellular)
   Genes: Tbis_0543 or Tbis_0544 or Tbis_0593 or Tbis_1361

31. GTP:RNA guanylyltransferase (DNA-directed), EC 2.7.7.48, 2.7.7.6
   A 3'-phosphopolynucleotide + GTP ⇌ diphosphate(3-) + A 3'-phosphopolynucleotide  (intracellular)
   Genes: Tbis_0543 or Tbis_0544 or Tbis_0593 or Tbis_1361

32. ATP diphosphate-lyase (cyclizing; 3',5'-cyclic-AMP-forming), EC 4.6.1.1
   ATP ⇌ diphosphate(3-) + 3',5'-cyclic AMP(1-)  (intracellular)
   Genes: Tbis_0704 or MetaCyc_GHSI_719_MONOMER

33. Deoxyadenosine 5'-triphosphate:DNA deoxynucleotidyltransferase (DNA-directed), EC 2.7.7.7
   diphosphate(3-) + DNA ⇌ dATP + DNA  (intracellular)
   Genes: Tbis_0002 or Tbis_1144 or Tbis_1300 or Tbis_1425 or Tbis_1475 or Tbis_2237 or Tbis_3466 or Tbis_3534

34. ATP:dADP phosphotransferase, EC 2.7.4.6
   ATP + dADP ⇌ dATP + ADP  (intracellular)
   Genes: Tbis_2469 or Tbis_1461 or MetaCyc_GHSI_2506_MONOMER

35. dATP:pyruvate 2-O-phosphotransferase, EC 2.7.1.40
   pyruvate + dATP ⇌ H(+) + dADP + phosphoenolpyruvate  (intracellular)
   Genes: Tbis_1461 or Tbis_2469

36. 2'-Deoxyadenosine 5'-diphosphate:oxidized-thioredoxin 2'-oxidoreductase, EC 1.17.4.1
   thioredoxin + ADP ⇌ thioredoxin disulfide + H2O + dADP  (intracellular)
   Genes: Tbis_2425 or MetaCyc_GHSI_2460_MONOMER

37. ATP:dAMP phosphotransferase, EC 2.7.4.11, 2.7.4.3
   dADP + ADP ⇌ ATP + dAMP  (intracellular)
   Genes: Tbis_0583

38. 2'-Deoxyadenosine 5'-monophosphate phosphohydrolase, EC 3.1.3.5
   H2O + dAMP ⇌ 2'-deoxyadenosine + phosphate  (intracellular)
   Genes: Tbis_0452

39. Deoxyadenosine:orthophosphate ribosyltransferase, EC 2.4.2.1, 2.4.2.4
   adenine + 2-deoxy-alpha-D-ribose 1-phosphate(2-) ⇌ 2'-deoxyadenosine + phosphate  (intracellular)
   Genes: Tbis_0687

40. ATP:deoxyadenosine 5'-phosphotransferase, EC 2.7.1.74, 2.7.1.76
   H(+) + dAMP + ADP ⇌ ATP + 2'-deoxyadenosine  (intracellular)
   Genes: Tbis_0452

41. dGTP:pyruvate 2-O-phosphotransferase, EC 2.7.1.40
   pyruvate + dGTP(3-) ⇌ H(+) + dGDP + phosphoenolpyruvate  (intracellular)
   Genes: Tbis_1461 or Tbis_2469

42. ATP:dGDP phosphotransferase, EC 2.7.4.6
   H(+) + ATP + dGDP ⇌ dGTP(3-) + ADP  (intracellular)
   Genes: Tbis_2469 or Tbis_1461 or MetaCyc_GHSI_2506_MONOMER

43. Deoxyguanosine 5'-triphosphate:DNA deoxynucleotidyltransferase (DNA-directed), EC 2.7.7.7
   diphosphate(3-) + DNA ⇌ dGTP(3-) + DNA  (intracellular)
   Genes: Tbis_0002 or Tbis_1144 or Tbis_1300 or Tbis_1425 or Tbis_1475 or Tbis_2237 or Tbis_3466 or Tbis_3534

44. AMP:diphosphate phospho-D-ribosyltransferase, EC 2.4.2.7, 2.4.2.8
   adenine + 5-phosphoribosyl diphosphate ⇌ diphosphate(3-) + AMP  (intracellular)
   Genes: Tbis_2059 or MetaCyc_GHSI_2084_MONOMER

45. Xanthosine-5'-phosphate:ammonia ligase (AMP-forming), EC 6.3.4.1, 6.3.5.2
   2 H(+) + diphosphate(3-) + GMP(3-) + AMP ⇌ NH4(+) + 5'-xanthylate(2-) + ATP  (intracellular)
   Genes: Tbis_0629 or MetaCyc_GHSI_644_MONOMER

46. IMP:NAD+ oxidoreductase, EC 1.1.1.205
   H(+) + NADH(2-) + 5'-xanthylate(2-) ⇌ IMP(2-) + H2O + NAD(+)  (intracellular)
   Genes: Tbis_0623 or Tbis_0624 or Tbis_2437 or MetaCyc_GHSI_639_MONOMER or MetaCyc_GHSI_638_MONOMER or MetaCyc_GHSI_2472_MONOMER

47. IMP:diphosphate phospho-D-ribosyltransferase, EC 2.4.2.8
   hypoxanthine + 5-phosphoribosyl diphosphate ⇌ diphosphate(3-) + IMP(2-)  (intracellular)
   Genes: Tbis_3448 or MetaCyc_GHSI_3509_MONOMER

48. Inosine 5'-triphosphate pyrophosphohydrolase, EC 3.6.1.-, 3.6.1.19, 3.6.1.8
   H2O + ITP(3-) ⇌ H(+) + diphosphate(3-) + IMP(2-)  (intracellular)
   Genes: Tbis_0943 or Tbis_3133

49. IMP 1,2-hydrolase (decyclizing), EC 2.1.2.3, 3.5.4.10
   IMP(2-) + H2O ⇌ 5-formamido-1-(5-phospho-D-ribosyl)imidazole-4-carboxamide(2-)  (intracellular)
   Genes: Tbis_0660 or MetaCyc_GHSI_675_MONOMER

50. 10-Formyltetrahydrofolate:5'-phosphoribosyl-5-amino-4-imidazolecarboxamide formyltransferase, EC 2.1.2.3
   10-formyltetrahydrofolate(2-) + 5-amino-1-(5-phospho-D-ribosyl)imidazole-4-carboxamide(2-) ⇌ 5-formamido-1-(5-phospho-D-ribosyl)imidazole-4-carboxamide(2-) + (6S)-5,6,7,8-tetrahydrofolate  (intracellular)
   Genes: Tbis_0660 or Tbis_0659 or MetaCyc_GHSI_675_MONOMER

51. 5-formaminoimidazole-4-carboxamide-1-beta-D-ribofuranosyl 5'-monophosphate synthetase, EC 6.3.4.-
   ATP + 5-amino-1-(5-phospho-D-ribosyl)imidazole-4-carboxamide(2-) + formate ⇌ 5-formamido-1-(5-phospho-D-ribosyl)imidazole-4-carboxamide(2-) + ADP + phosphate  (intracellular)
   Genes: Tbis_0660

52. 10-Formyltetrahydrofolate:5'-phosphoribosylglycinamide formyltransferase, EC 2.1.2.2
   H(+) + N(2)-formyl-N(1)-(5-phospho-D-ribosyl)glycinamide(2-) + (6S)-5,6,7,8-tetrahydrofolate ⇌ 10-formyltetrahydrofolate(2-) + N(1)-(5-phospho-D-ribosyl)glycinamide(1-)  (intracellular)
   Genes: Tbis_0659 or Tbis_0660 or MetaCyc_GHSI_674_MONOMER

53. 5-Phospho-D-ribosylamine:glycine ligase (ADP-forming), EC 6.3.4.13
   H(+) + N(1)-(5-phospho-D-ribosyl)glycinamide(1-) + ADP + phosphate ⇌ glycine + ATP + 5-phosphonato-D-ribosylaminium(1-)  (intracellular)
   Genes: Tbis_0170 or MetaCyc_GHSI_176_MONOMER

54. 5'-Inosinate phosphoribohydrolase, EC 3.2.2.12
   hypoxanthine + D-ribose 5-phosphate ⇌ IMP(2-) + H2O  (intracellular)
   Genes: Tbis_3448

55. XMP:pyrophosphate phosphoribosyltransferase, EC 2.4.2.22, 2.4.2.8
   9H-xanthine + 5-phosphoribosyl diphosphate ⇌ diphosphate(3-) + 5'-xanthylate(2-)  (intracellular)
   Genes: Tbis_3448

56. GMP:diphosphate 5-phospho-alpha-D-ribosyltransferase, EC 2.4.2.22, 2.4.2.7, 2.4.2.8
   guanine + 5-phosphoribosyl diphosphate ⇌ diphosphate(3-) + GMP(3-)  (intracellular)
   Genes: Tbis_3448 or Tbis_2059 or MetaCyc_GHSI_3509_MONOMER

57. Guanosine 5'-monophosphate phosphohydrolase, EC 3.1.3.1, 3.1.3.2, 3.1.3.25, 3.1.3.31, 3.1.3.5, 3.1.3.6, 3.6.1.11
   guanosine + phosphate ⇌ GMP(3-) + H2O  (intracellular)
   Genes: Tbis_0452

58. GTP diphosphohydrolase (diphosphate-forming), EC 3.5.4.25, 3.6.1.19, 3.6.1.55, 3.6.1.8, 3.6.1.9
   H2O + GTP ⇌ H(+) + diphosphate(3-) + GMP(3-)  (intracellular)
   Genes: Tbis_0943 or Tbis_3133

59. ATP:sulfate adenylyltransferase, EC 2.7.7.4
   H(+) + ATP + sulfate ⇌ diphosphate(3-) + adenosine 5'-phosphosulfate  (intracellular)
   Genes: Tbis_3137 or Tbis_3148 or Tbis_3149 or MetaCyc_GHSI_3200_MONOMER or MetaCyc_GHSI_3199_MONOMER

60. ATP:adenylylsulfate 3'-phosphotransferase, EC 2.7.1.25
   H(+) + 3'-phosphoadenosine-5'-phosphosulfate + ADP ⇌ adenosine 5'-phosphosulfate + ATP  (intracellular)
   Genes: Tbis_3148 or Tbis_3150 or MetaCyc_GHSI_3188_MONOMER

61. XTP pyrophosphohydrolase, EC 3.6.1.-, 3.6.1.19
   H(+) + diphosphate(3-) + 5'-xanthylate(2-) ⇌ XTP(3-) + H2O  (intracellular)
   Genes: Tbis_0943 or Tbis_3133

62. 2'-Deoxyinosine-5'-triphosphate pyrophosphohydrolase, EC 3.6.1.-, 3.6.1.19
   dITP + H2O ⇌ H(+) + diphosphate(3-) + dIMP  (intracellular)
   Genes: Tbis_0943 or Tbis_3133

63. GTP diphosphate-lyase (cyclizing; 3',5'-cyclic-GMP-forming), EC 4.6.1.1, 4.6.1.2
   diphosphate(3-) + 3',5'-cyclic GMP(1-) ⇌ GTP  (intracellular)
   Genes: Tbis_0704 or MetaCyc_GHSI_719_MONOMER

64. 1-(5'-Phosphoribosyl)-5-amino-4-imidazolecarboxamide:pyrophosphate phosphoribosyltransferase, EC 2.4.2.7
   5-phosphoribosyl diphosphate + 5-amino-4-imidazolecarboxyamide ⇌ diphosphate(3-) + 5-amino-1-(5-phospho-D-ribosyl)imidazole-4-carboxamide(2-)  (intracellular)
   Genes: Tbis_2059

65. 1-(5'-Phosphoribosyl)-5-amino-4-(N-succinocarboxamide)-imidazole AMP-lyase, EC 4.3.2.2
   (2S)-2-[5-amino-1-(5-O-phosphonato-beta-D-ribosyl)imidazole-4-carboxamido]succinate ⇌ 5-amino-1-(5-phospho-D-ribosyl)imidazole-4-carboxamide(2-) + fumarate(2-)  (intracellular)
   Genes: Tbis_1783 or MetaCyc_GHSI_1808_MONOMER

66. guanosine-3',5'-bis(diphosphate) 3'-diphosphohydrolase, EC 3.1.7.2
   H(+) + guanosine 3',5'-bis(diphosphate) + H2O ⇌ diphosphate(3-) + GDP(2-)  (intracellular)
   Genes: MetaCyc_GHSI_2083_MONOMER

67. ATP:GDP phosphotransferase, EC 2.7.4.6, 2.7.4.8
   H(+) + GTP + ADP ⇌ ATP + GDP(2-)  (intracellular)
   Genes: Tbis_2469 or Tbis_1461 or MetaCyc_GHSI_2506_MONOMER

68. GTP phosphohydrolase, EC 3.6.1.15, 3.6.1.3, 3.6.1.5, 3.6.5.-, 3.6.5.1, 3.6.5.2, 3.6.5.3, 3.6.5.4, 3.6.5.5, 3.6.5.6, 3.6.5.n1
   H(+) + H2O + GTP ⇌ H(+) + GDP(2-) + phosphate  (intracellular)
   Genes: MetaCyc_GHSI_2975_MONOMER

69. Xanthosine 5'-phosphate phosphohydrolase, EC 3.1.3.5
   H2O + 5'-xanthylate(2-) ⇌ xanthosine + phosphate  (intracellular)
   Genes: Tbis_0452 or MetaCyc_GHSI_465_MONOMER

70. Xanthosine:orthophosphate ribosyltransferase, EC 2.4.2.-, 2.4.2.1
   9H-xanthine + alpha-D-ribose 1-phosphate(2-) ⇌ xanthosine + phosphate  (intracellular)
   Genes: Tbis_0687 or MetaCyc_GHSI_702_MONOMER

71. urate,NADH:oxygen oxidoreductase (5-hydroxyisourate forming), EC 1.14.13.113
   H(+) + NADH(2-) + dioxygen + 7,9-dihydro-1H-purine-2,6,8(3H)-trione ⇌ 5-hydroxyisouric acid + H2O + NAD(+)  (intracellular)
   Genes: Tbis_2592

72. Urate:oxygen oxidoreductase, EC 1.7.3.3
   H2O + dioxygen + 7,9-dihydro-1H-purine-2,6,8(3H)-trione ⇌ 5-hydroxyisouric acid + hydrogen peroxide  (intracellular)
   Genes: Tbis_2592

73. 5-hydroxyisourate amidohydrolase, EC 3.5.2.17
   H(+) + 5-hydroxy-2-oxo-4-ureido-2,5-dihydro-1H-imidazole-5-carboxylate ⇌ 5-hydroxyisouric acid + H2O  (intracellular)
   Genes: Tbis_1333 or MetaCyc_GHSI_1356_MONOMER

74. hypoxanthine:NAD+ oxidoreductase, EC 1.1.1.204, 1.17.1.4
   H2O + hypoxanthine + NAD(+) ⇌ H(+) + NADH(2-) + 9H-xanthine  (intracellular)
   Genes: MetaCyc_GHSI_1263_MONOMER

75. inosine:phosphate alpha-D-ribosyltransferase, EC 2.4.2.1, 2.4.2.15, 2.4.2.44
   hypoxanthine + alpha-D-ribose 1-phosphate(2-) ⇌ inosine + phosphate  (intracellular)
   Genes: Tbis_0687 or MetaCyc_GHSI_702_MONOMER

76. ATP:D-ribose-5-phosphate diphosphotransferase, EC 2.7.6.1
   H(+) + AMP + 5-phosphoribosyl diphosphate ⇌ ATP + D-ribose 5-phosphate  (intracellular)
   Genes: Tbis_0833 or Tbis_3154 or MetaCyc_GHSI_849_MONOMER or MetaCyc_GHSI_3205_MONOMER

77. ADP-ribose ribophosphohydrolase, EC 3.6.1.-, 3.6.1.13, 3.6.1.21, 3.6.1.53
   H2O + ADP-D-ribose ⇌ 2 H(+) + AMP + D-ribose 5-phosphate  (intracellular)
   Genes: Tbis_1488

78. 1-(5-Phosphoribosyl)-5-amino-4-carboxyimidazole:L-aspartate ligase (ADP-forming), EC 6.3.2.6
   H(+) + (2S)-2-[5-amino-1-(5-O-phosphonato-beta-D-ribosyl)imidazole-4-carboxamido]succinate + ADP + phosphate ⇌ ATP + L-aspartate(1-) + 5-amino-1-(5-phosphonato-D-ribosyl)imidazole-4-carboxylate  (intracellular)
   Genes: Tbis_0169 or MetaCyc_GHSI_175_MONOMER

79. 5-carboxyamino-1-(5-phospho-D-ribosyl)imidazole carboxymutase, EC 5.4.99.18
   5-amino-1-(5-phosphonato-D-ribosyl)imidazole-4-carboxylate ⇌ 5-carboxylatoamino-1-(5-O-phosphonato-D-ribosyl)imidazole(3-)  (intracellular)
   Genes: Tbis_0712 or MetaCyc_GHSI_727_MONOMER

80. ATP:ADP phosphatransferase, EC 2.4.2.12, 2.7.4.6, 3.6.4.10
   ATP + ADP ⇌ ATP + ADP  (intracellular)
   Genes: Tbis_2469 or Tbis_1461

81. ATP:AMP phosphotransferase, EC 2.7.4.3
   AMP + ATP ⇌ 2 ADP  (intracellular)
   Genes: Tbis_0583 or MetaCyc_GHSI_598_MONOMER

82. ATP:adenosine 5'-phosphotransferase, EC 2.7.1.20, 2.7.1.74
   H(+) + AMP + ADP ⇌ adenosine + ATP  (intracellular)
   Genes: Tbis_1286 or Tbis_0452

83. Adenosine 5'-monophosphate phosphohydrolase, EC 3.1.3.1, 3.1.3.2, 3.1.3.31, 3.1.3.5, 3.1.3.6, 3.6.1.11, 3.6.1.5, 3.6.1.9
   adenosine + phosphate ⇌ AMP + H2O  (intracellular)
   Genes: Tbis_0452 or Tbis_1286

84. Adenosine:phosphate alpha-D-ribosyltransferase, EC 2.4.2.1, 2.4.2.28
   adenosine + phosphate ⇌ adenine + alpha-D-ribose 1-phosphate(2-)  (intracellular)
   Genes: Tbis_0687

85. Adenosine ribohydrolase, EC 3.2.2.1, 3.2.2.7, 3.2.2.8
   H2O + adenosine ⇌ adenine + beta-D-ribose  (intracellular)
   Genes: Tbis_0687

86. guanosine:phosphate alpha-D-ribosyltransferase, EC 2.4.2.1, 2.4.2.15
   guanine + alpha-D-ribose 1-phosphate(2-) ⇌ guanosine + phosphate  (intracellular)
   Genes: Tbis_0687 or MetaCyc_GHSI_702_MONOMER

87. ATP:IDP phosphotransferase, EC 2.7.4.6
   H(+) + ATP + IDP ⇌ ITP(3-) + ADP  (intracellular)
   Genes: Tbis_2469

88. guanosine 3'-diphosphate 5'-triphosphate 5'-phosphohydrolase, EC 3.6.1.11, 3.6.1.40
   2 H(+) + guanosine 3',5'-bis(diphosphate) + phosphate ⇌ H(+) + guanosine 3'-diphosphate 5'-triphosphate + H2O  (intracellular)
   Genes: Tbis_3129

89. ATP:GTP 3'-diphosphotransferase, EC 2.7.6.5
   H(+) + AMP + guanosine 3'-diphosphate 5'-triphosphate ⇌ ATP + GTP  (intracellular)
   Genes: Tbis_2058 or MetaCyc_GHSI_2083_MONOMER

90. ATP:dIDP phosphotransferase, EC 2.7.4.6
   dIDP + ATP ⇌ dITP + ADP  (intracellular)
   Genes: Tbis_2469

91. ATP phosphohydrolase, EC 3.6.3.6
   H2O + ATP ⇌ H(+) + ADP + phosphate  (intracellular)
   Genes: MetaCyc_GHSI_634_MONOMER or MetaCyc_GHSI_1246_MONOMER or MetaCyc_GHSI_119_MONOMER or MetaCyc_GHSI_1406_MONOMER or MetaCyc_GHSI_1420_MONOMER or MetaCyc_GHSI_1820_MONOMER or MetaCyc_GHSI_2206_MONOMER or MetaCyc_GHSI_2673_MONOMER or MetaCyc_GHSI_1599_MONOMER or MetaCyc_GHSI_3508_MONOMER

Genes: Tbis_1461, Tbis_2469, Tbis_2573, MetaCyc_GHSI_1484_MONOMER, Tbis_0833, Tbis_3154, MetaCyc_GHSI_849_MONOMER, MetaCyc_GHSI_3205_MONOMER, Tbis_2425, Tbis_3343, MetaCyc_GHSI_3400_MONOMER, Tbis_0170, MetaCyc_GHSI_176_MONOMER, Tbis_0659, Tbis_0660, MetaCyc_GHSI_674_MONOMER, Tbis_3344, MetaCyc_GHSI_3401_MONOMER, MetaCyc_GHSI_675_MONOMER, Tbis_1783, MetaCyc_GHSI_1808_MONOMER, Tbis_0169, MetaCyc_GHSI_175_MONOMER, Tbis_1068, Tbis_0704, MetaCyc_GHSI_719_MONOMER, Tbis_0543, Tbis_0544, Tbis_0593, Tbis_1361, Tbis_0002, Tbis_1144, Tbis_1300, Tbis_1425, Tbis_1475, Tbis_2237, Tbis_3466, Tbis_3534, MetaCyc_GHSI_2506_MONOMER, MetaCyc_GHSI_2460_MONOMER, Tbis_0583, MetaCyc_GHSI_598_MONOMER, Tbis_0176, MetaCyc_GHSI_182_MONOMER, Tbis_0452, Tbis_1286, Tbis_2059, MetaCyc_GHSI_2084_MONOMER, Tbis_0534, Tbis_0684, Tbis_1432, MetaCyc_GHSI_548_MONOMER, MetaCyc_GHSI_699_MONOMER, MetaCyc_GHSI_1455_MONOMER, Tbis_0687, MetaCyc_GHSI_702_MONOMER, Tbis_0623, Tbis_0624, Tbis_2437, MetaCyc_GHSI_639_MONOMER, MetaCyc_GHSI_638_MONOMER, MetaCyc_GHSI_2472_MONOMER, Tbis_0629, MetaCyc_GHSI_644_MONOMER, MetaCyc_GHSI_1283_MONOMER, Tbis_3448, MetaCyc_GHSI_3509_MONOMER, MetaCyc_GHSI_465_MONOMER, Tbis_0088, Tbis_1360, MetaCyc_GHSI_1383_MONOMER, Tbis_2589, MetaCyc_GHSI_2630_MONOMER, Tbis_2590, MetaCyc_GHSI_2631_MONOMER, Tbis_2592, Tbis_1552, Tbis_1553, Tbis_2610, Tbis_2611, MetaCyc_GHSI_2652_MONOMER, MetaCyc_GHSI_1577_MONOMER, MetaCyc_GHSI_1578_MONOMER, MetaCyc_GHSI_2651_MONOMER, Tbis_1333, MetaCyc_GHSI_1356_MONOMER, Tbis_3129, Tbis_2058, MetaCyc_GHSI_2083_MONOMER, Tbis_3137, Tbis_3148, Tbis_3149, MetaCyc_GHSI_3200_MONOMER, MetaCyc_GHSI_3199_MONOMER, Tbis_3150, MetaCyc_GHSI_3188_MONOMER, Tbis_3336, Tbis_3338, Tbis_3339, MetaCyc_GHSI_3393_MONOMER, MetaCyc_GHSI_3395_MONOMER, MetaCyc_GHSI_3396_MONOMER, Tbis_0943, Tbis_3133, Tbis_1185, MetaCyc_GHSI_1206_MONOMER, Tbis_1488, Tbis_2214, MetaCyc_GHSI_2247_MONOMER, Tbis_0711, MetaCyc_GHSI_726_MONOMER, Tbis_0712, MetaCyc_GHSI_727_MONOMER, Tbis_1332, MetaCyc_GHSI_1355_MONOMER, MetaCyc_GHSI_2975_MONOMER, MetaCyc_GHSI_1263_MONOMER, MetaCyc_GHSI_634_MONOMER, MetaCyc_GHSI_1246_MONOMER, MetaCyc_GHSI_119_MONOMER, MetaCyc_GHSI_1406_MONOMER, MetaCyc_GHSI_1420_MONOMER, MetaCyc_GHSI_1820_MONOMER, MetaCyc_GHSI_2206_MONOMER, MetaCyc_GHSI_2673_MONOMER, MetaCyc_GHSI_1599_MONOMER, MetaCyc_GHSI_3508_MONOMER

Subsystem: Purine metabolism